One subsystem of SRR22360832_bin.28 (ParkinsonLab/Chicken_microbiome), a genome-scale metabolic model of an organism or community that the file does not name: 3 reactions and 1 gene.

1. hydrogen-peroxide:hydrogen-peroxide oxidoreductase, EC 1.11.1.6, 1.11.1.21
   2 H2O2 → 2 H2O + O2  (cytosol)
   Genes: k141_200627_21617_20013

2. methanol:hydrogen-peroxide oxidoreductase, EC 1.11.1.6, 1.11.1.21
   H2O2 + Methanol → 2 H2O + Formaldehyde  (cytosol)
   Genes: k141_200627_21617_20013

3. Hydorogen-peroxide:hydrogen-peroxide oxidoreductase, EC 1.11.1.6, 1.11.1.21
   4 O2 + 2 3-Hydroxyanthranilate → 2 H2O2 + 2 H+ + 2 O2- + Cinnavalininate  (cytosol)
   Genes: k141_200627_21617_20013

Subsystem: PWY2